# Microbial metabolism in diverse environments - Helicobacter pylori 2017
KEGG pathway hpq01120
Organism: Helicobacter pylori 2017 (Prokaryotes > Bacteria > Campylobacterota > Helicobacter)
The steps and any description are KEGG's general ones. This genome's genes are matched to them by orthology.
Only part of this genome's gene assignments is listed here.
Class: Pathway map

## Pentose phosphate pathway, non-oxidative phase, fructose-6P => ribose-5P (module M00007, complete in this genome)
1. D-Fructose 6-phosphate + D-Glyceraldehyde 3-phosphate <=> D-Erythrose 4-phosphate + D-Xylulose 5-phosphate (R01067, EC 2.2.1.1). Catalysed by transketolase: tktA (hp2017_0363).
2. D-Erythrose 4-phosphate + D-Fructose 6-phosphate <=> Sedoheptulose 7-phosphate + D-Glyceraldehyde 3-phosphate. Sedoheptulose 7-phosphate + D-Glyceraldehyde 3-phosphate <=> D-Erythrose 4-phosphate + D-Fructose 6-phosphate (R08575, EC 2.2.1.2). Catalysed by transaldolase: tal (hp2017_1429).
3. Sedoheptulose 7-phosphate + D-Glyceraldehyde 3-phosphate <=> D-Ribose 5-phosphate + D-Xylulose 5-phosphate (R01641, EC 2.2.1.1). Catalysed by transketolase: tktA.
4. D-Xylulose 5-phosphate <=> D-Ribulose 5-phosphate. D-Ribulose 5-phosphate <=> D-Xylulose 5-phosphate (R01529, EC 5.1.3.1). Catalysed by ribulose-phosphate 3-epimerase: rpe (hp2017_1482).
5. D-Ribulose 5-phosphate <=> D-Ribose 5-phosphate. D-Ribose 5-phosphate <=> D-Ribulose 5-phosphate (R01056, EC 5.3.1.6). Catalysed by ribose 5-phosphate isomerase B: rpi (hp2017_0561).

## Entner-Doudoroff pathway, glucose-6P => glyceraldehyde-3P + pyruvate (module M00008, complete in this genome)
1. beta-D-Glucose 6-phosphate <=> D-Glucono-1,5-lactone 6-phosphate. beta-D-Glucose 6-phosphate + NADP+ <=> D-Glucono-1,5-lactone 6-phosphate + NADPH + H+ (R02736, EC 1.1.1.363, 1.1.1.49). Catalysed by glucose-6-phosphate 1-dehydrogenase: hp2017_1052.
2. D-Glucono-1,5-lactone 6-phosphate <=> 6-Phospho-D-gluconate. D-Glucono-1,5-lactone 6-phosphate + H2O <=> 6-Phospho-D-gluconate (R02035, EC 3.1.1.31). Catalysed by 6-phosphogluconolactonase: hp2017_1053.
3. 6-Phospho-D-gluconate <=> 2-Dehydro-3-deoxy-6-phospho-D-gluconate. 6-Phospho-D-gluconate <=> 2-Dehydro-3-deoxy-6-phospho-D-gluconate + H2O (R02036, EC 4.2.1.12). Catalysed by phosphogluconate dehydratase: hp2017_1051.
4. 2-Dehydro-3-deoxy-6-phospho-D-gluconate <=> D-Glyceraldehyde 3-phosphate + Pyruvate (R05605, EC 4.1.2.14). Catalysed by 2-dehydro-3-deoxyphosphogluconate aldolase / (4S)-4-hydroxy-2-oxoglutarate aldolase: hp2017_1050.

## Phosphate acetyltransferase-acetate kinase pathway, acetyl-CoA => acetate (module M00579, complete in this genome)
1. Acetyl-CoA <=> Acetyl phosphate. Acetyl-CoA + Orthophosphate <=> CoA + Acetyl phosphate (R00230, EC 2.3.1.8). Catalysed by phosphate acetyltransferase: hp2017_0888.
2. Acetyl phosphate <=> Acetate. ATP + Acetate <=> ADP + Acetyl phosphate (R00315, EC 2.7.2.1). Catalysed by acetate kinase: ackA (hp2017_0887).

## Reductive pentose phosphate cycle (Calvin cycle) (module M00165, partly present)
1. CO2 + D-Ribulose 1,5-bisphosphate <=> 3-Phospho-D-glycerate. Reaction R00024.
2. 3-Phospho-D-glycerate <=> 3-Phospho-D-glyceroyl phosphate. ATP + 3-Phospho-D-glycerate <=> ADP + 3-Phospho-D-glyceroyl phosphate (R01512, EC 2.7.2.3). Catalysed by phosphoglycerate kinase: pgk (hp2017_1305).
3. 3-Phospho-D-glyceroyl phosphate <=> D-Glyceraldehyde 3-phosphate. D-Glyceraldehyde 3-phosphate + Orthophosphate + NAD+ <=> 3-Phospho-D-glyceroyl phosphate + NADH + H+ (R01061, EC 1.2.1.12). Catalysed by glyceraldehyde 3-phosphate dehydrogenase (phosphorylating): hp2017_0904, hp2017_1306.
4. D-Glyceraldehyde 3-phosphate <=> Glycerone phosphate (R01015, EC 5.3.1.1). Catalysed by triosephosphate isomerase (TIM): tpiA (hp2017_0198).
5. D-Glyceraldehyde 3-phosphate + Glycerone phosphate <=> D-Fructose 1,6-bisphosphate. D-Fructose 1,6-bisphosphate <=> Glycerone phosphate + D-Glyceraldehyde 3-phosphate (R01068, EC 4.1.2.13). Catalysed by fructose-bisphosphate aldolase, class II: fba (hp2017_0180).
6. D-Fructose 1,6-bisphosphate <=> D-Fructose 6-phosphate. D-Fructose 1,6-bisphosphate + H2O <=> D-Fructose 6-phosphate + Orthophosphate (R00762, EC 3.1.3.11). Catalysed by fructose-1,6-bisphosphatase I: fbp (hp2017_1483).
7. D-Fructose 6-phosphate + D-Glyceraldehyde 3-phosphate <=> D-Erythrose 4-phosphate + D-Xylulose 5-phosphate. Reaction R01067 (tktA), as in step 1 of module M00007.
8. D-Erythrose 4-phosphate + Glycerone phosphate <=> Sedoheptulose 1,7-bisphosphate. Sedoheptulose 1,7-bisphosphate <=> Glycerone phosphate + D-Erythrose 4-phosphate (R01829, EC 4.1.2.13). Catalysed by fructose-bisphosphate aldolase, class II: fba.
9. From the product of step 7: D-Erythrose 4-phosphate + D-Fructose 6-phosphate <=> Sedoheptulose 7-phosphate + D-Glyceraldehyde 3-phosphate. Reaction R08575 (tal), as in step 2 of module M00007.
10. From the product of step 8: Sedoheptulose 1,7-bisphosphate <=> Sedoheptulose 7-phosphate. Reaction R01845.
11. Sedoheptulose 7-phosphate + D-Glyceraldehyde 3-phosphate <=> D-Ribose 5-phosphate + D-Xylulose 5-phosphate. Reaction R01641 (tktA), as in step 3 of module M00007.
12. D-Ribose 5-phosphate <=> D-Ribulose 5-phosphate. Reaction R01056 (rpi), as in step 5 of module M00007.
13. From the product of step 11: D-Xylulose 5-phosphate <=> D-Ribulose 5-phosphate. Reaction R01529 (rpe), as in step 4 of module M00007.
14. D-Ribulose 5-phosphate <=> D-Ribulose 1,5-bisphosphate. Reaction R01523.

## Pentose phosphate pathway (Pentose phosphate cycle) (module M00004, partly present)
1. beta-D-Glucose 6-phosphate <=> D-Glucono-1,5-lactone 6-phosphate. Reaction R02736 (hp2017_1052), as in step 1 of module M00008. Alternatively: beta-D-Glucose 6-phosphate + NAD+ <=> D-Glucono-1,5-lactone 6-phosphate + NADH + H+ (R10907, EC 1.1.1.363). Catalysed by glucose-6-phosphate 1-dehydrogenase: hp2017_1052.
2. D-Glucono-1,5-lactone 6-phosphate <=> 6-Phospho-D-gluconate. Reaction R02035 (hp2017_1053), as in step 2 of module M00008.
3. 6-Phospho-D-gluconate <=> D-Ribulose 5-phosphate. Reaction R01528 or R10221.
4. D-Ribulose 5-phosphate <=> D-Xylulose 5-phosphate. Reaction R01529 (rpe), as in step 4 of module M00007.
5. From the product of step 3: D-Ribulose 5-phosphate <=> D-Ribose 5-phosphate. Reaction R01056 (rpi), as in step 5 of module M00007.
6. D-Ribose 5-phosphate + D-Xylulose 5-phosphate <=> Sedoheptulose 7-phosphate + D-Glyceraldehyde 3-phosphate. Reaction R01641 (tktA), as in step 3 of module M00007.
7. Sedoheptulose 7-phosphate + D-Glyceraldehyde 3-phosphate <=> D-Erythrose 4-phosphate + D-Fructose 6-phosphate. Reaction R08575 (tal), as in step 2 of module M00007.
8. D-Erythrose 4-phosphate + D-Xylulose 5-phosphate <=> D-Fructose 6-phosphate + D-Glyceraldehyde 3-phosphate. Reaction R01067 (tktA), as in step 1 of module M00007.
9. D-Fructose 6-phosphate <=> alpha-D-Glucose 6-phosphate. alpha-D-Glucose 6-phosphate <=> D-Fructose 6-phosphate (R13199, EC 5.3.1.9). Catalysed by glucose-6-phosphate isomerase: pgi (hp2017_1120).
10. alpha-D-Glucose 6-phosphate <=> beta-D-Glucose 6-phosphate (R02739, EC 5.3.1.9). Catalysed by glucose-6-phosphate isomerase: pgi.

## Reductive citrate cycle (Arnon-Buchanan cycle) (module M00173, partly present)
1. Acetyl-CoA <=> Pyruvate. 2 Reduced ferredoxin + Acetyl-CoA + CO2 + 2 H+ <=> 2 Oxidized ferredoxin + Pyruvate + CoA (R01196, EC 1.2.7.11). Catalysed by 2-oxoglutarate/2-oxoacid ferredoxin oxidoreductase subunit alpha: oorA (hp2017_0577); 2-oxoglutarate/2-oxoacid ferredoxin oxidoreductase subunit beta: oorB (hp2017_0578). Alternatively: Pyruvate + CoA + Oxidized flavodoxin <=> Acetyl-CoA + CO2 + Reduced flavodoxin (R10866, EC 1.2.8.1). Catalysed by pyruvate synthase (flavodoxin) subunit A: hp2017_1062; pyruvate synthase (flavodoxin) subunit B: hp2017_1063; pyruvate synthase (flavodoxin) subunit C: hp2017_1060; pyruvate synthase (flavodoxin) subunit D: hp2017_1061.
2. Pyruvate <=> Phosphoenolpyruvate. ATP + Pyruvate + H2O <=> AMP + Phosphoenolpyruvate + Orthophosphate (R00199, EC 2.7.9.2). Catalysed by pyruvate, water dikinase: ppsA (hp2017_0126).
3. Phosphoenolpyruvate <=> Oxaloacetate. Reaction R00345.
4. Oxaloacetate <=> (S)-Malate. Reaction R00342.
5. (S)-Malate <=> Fumarate. (S)-Malate <=> Fumarate + H2O (R01082, EC 4.2.1.2). Catalysed by fumarate hydratase, class II: fumC (hp2017_1284).
6. Fumarate <=> Succinate. Quinone + Succinate <=> Hydroquinone + Fumarate (R02164, EC 1.3.5.1). Catalysed by succinate dehydrogenase flavoprotein subunit: frdA (hp2017_0196); succinate dehydrogenase iron-sulfur subunit: frdB (hp2017_0195); succinate dehydrogenase subunit C: frdC (hp2017_0197).
7. Succinate <=> Succinyl-CoA. Reaction R00405.
8. Succinyl-CoA <=> 2-Oxoglutarate. 2 Reduced ferredoxin + Succinyl-CoA + CO2 + 2 H+ <=> 2 Oxidized ferredoxin + 2-Oxoglutarate + CoA (R01197, EC 1.2.7.11, 1.2.7.3). Catalysed by 2-oxoglutarate/2-oxoacid ferredoxin oxidoreductase subunit alpha: oorA; 2-oxoglutarate/2-oxoacid ferredoxin oxidoreductase subunit beta: oorB; 2-oxoglutarate ferredoxin oxidoreductase subunit delta: oorD (hp2017_0576); 2-oxoglutarate ferredoxin oxidoreductase subunit gamma: oorC (hp2017_0579).
9. 2-Oxoglutarate <=> Isocitrate. Isocitrate + NADP+ <=> 2-Oxoglutarate + CO2 + NADPH + H+ (R00267, EC 1.1.1.42). Catalysed by isocitrate dehydrogenase: icd (hp2017_0028).
10. Isocitrate <=> cis-Aconitate. Isocitrate <=> cis-Aconitate + H2O (R01900, EC 4.2.1.3). Catalysed by aconitate hydratase 2 / 2-methylisocitrate dehydratase: acnB (hp2017_0762).
11. cis-Aconitate <=> Citrate. Citrate <=> cis-Aconitate + H2O (R01325, EC 4.2.1.3). Catalysed by aconitate hydratase 2 / 2-methylisocitrate dehydratase: acnB.
12. Citrate <=> (3S)-Citryl-CoA. Reaction R01322.
13. (3S)-Citryl-CoA <=> Oxaloacetate + Acetyl-CoA. Reaction R00354.

## Further reactions
* Acetyl-CoA <=> Malonyl-CoA. ATP + Acetyl-CoA + HCO3- <=> ADP + Orthophosphate + Malonyl-CoA (R00742, EC 6.4.1.2). Catalysed by acetyl-CoA carboxylase, biotin carboxylase subunit: accC (hp2017_1037); acetyl-CoA carboxylase carboxyl transferase subunit alpha: accA (hp2017_0541); acetyl-CoA carboxylase carboxyl transferase subunit beta: accD (hp2017_0934); acetyl-CoA carboxylase biotin carboxyl carrier protein: accB (hp2017_1036).
* Acetoacetyl-CoA <=> Acetyl-CoA. 2 Acetyl-CoA <=> CoA + Acetoacetyl-CoA (R00238, EC 2.3.1.9). Catalysed by acetyl-CoA C-acetyltransferase: hp2017_0684.
* 2-Hydroxymuconate <=> gamma-Oxalocrotonate (R03966, EC 5.3.2.6). Catalysed by 4-oxalocrotonate tautomerase: hp2017_0907.
* 2-Hydroxy-5-methyl-cis,cis-muconate <=> 2-Oxo-5-methyl-cis-muconate (R05389, EC 5.3.2.6). Catalysed by 4-oxalocrotonate tautomerase: hp2017_0907.
* Oxaloacetate + Acetyl-CoA <=> Citrate. Citrate + CoA <=> Acetyl-CoA + H2O + Oxaloacetate (R00351, EC 2.3.3.1). Catalysed by citrate synthase: hp2017_0027.
* Isocitrate <=> Oxalosuccinate. Isocitrate + NADP+ <=> Oxalosuccinate + NADPH + H+ (R01899, EC 1.1.1.42). Catalysed by isocitrate dehydrogenase: icd.
* Oxalosuccinate <=> 2-Oxoglutarate. Oxalosuccinate <=> 2-Oxoglutarate + CO2 (R00268, EC 1.1.1.42). Catalysed by isocitrate dehydrogenase: icd.
* 2-Oxoglutarate <=> L-Glutamate. L-Glutamate + NADP+ + H2O <=> 2-Oxoglutarate + Ammonia + NADPH + H+ (R00248, EC 1.4.1.4). Catalysed by glutamate dehydrogenase (NADP+): gdhA (hp2017_1027).
* Glycine <=> L-Serine. 5,10-Methylenetetrahydrofolate + Glycine + H2O <=> Tetrahydrofolate + L-Serine (R00945, EC 2.1.2.1). Catalysed by glycine hydroxymethyltransferase: glyA (hp2017_0189).
* 2-Phospho-D-glycerate <=> Phosphoenolpyruvate. 2-Phospho-D-glycerate <=> Phosphoenolpyruvate + H2O (R00658, EC 4.2.1.11). Catalysed by enolase 1/2/3: eno (hp2017_0159).
* 10-Formyltetrahydrofolate <=> 5,10-Methenyltetrahydrofolate. 5,10-Methenyltetrahydrofolate + H2O <=> 10-Formyltetrahydrofolate + H+ (R01655, EC 3.5.4.9). Catalysed by methylenetetrahydrofolate dehydrogenase (NADP+) / methenyltetrahydrofolate cyclohydrolase: folD (hp2017_0564).
* 5,10-Methenyltetrahydrofolate <=> 5,10-Methylenetetrahydrofolate. 5,10-Methylenetetrahydrofolate + NADP+ <=> 5,10-Methenyltetrahydrofolate + NADPH (R01220, EC 1.5.1.5). Catalysed by methylenetetrahydrofolate dehydrogenase (NADP+) / methenyltetrahydrofolate cyclohydrolase: folD.
* L-Aspartate <=> 4-Phospho-L-aspartate. ATP + L-Aspartate <=> ADP + 4-Phospho-L-aspartate (R00480, EC 2.7.2.4). Catalysed by aspartate kinase: lysC (hp2017_1183).
* 4-Phospho-L-aspartate <=> L-Aspartate 4-semialdehyde. L-Aspartate 4-semialdehyde + Orthophosphate + NADP+ <=> 4-Phospho-L-aspartate + NADPH + H+ (R02291, EC 1.2.1.11). Catalysed by aspartate-semialdehyde dehydrogenase: hp2017_1147.
* (Z)-But-2-ene-1,2,3-tricarboxylate <=> (2S,3R)-3-Hydroxybutane-1,2,3-tricarboxylate. (2S,3R)-3-Hydroxybutane-1,2,3-tricarboxylate <=> (Z)-But-2-ene-1,2,3-tricarboxylate + H2O (R04425, EC 4.2.1.99). Catalysed by aconitate hydratase 2 / 2-methylisocitrate dehydratase: acnB.
* (S)-Malate <=> Oxaloacetate. (S)-Malate + Quinone <=> Oxaloacetate + Hydroquinone (R00361, EC 1.1.5.4). Catalysed by malate dehydrogenase (quinone): hp2017_0092.
* Glycolate <=> Glyoxylate. Glycolate + Oxygen <=> Glyoxylate + Hydrogen peroxide (R00475, EC 1.1.3.15). Catalysed by glycolate dehydrogenase FAD-linked subunit: hp2017_0486.
* Glycolate <=> Glyoxylate. Glycolate + Acceptor <=> Glyoxylate + Reduced acceptor (R00476, EC 1.1.99.14). Catalysed by glycolate dehydrogenase FAD-linked subunit: hp2017_0486.
* L-Glutamate <=> L-Glutamyl-tRNA(Glu). tRNA(Glu) + L-Glutamate + ATP <=> L-Glutamyl-tRNA(Glu) + Diphosphate + AMP (R05578, EC 6.1.1.17). Catalysed by glutamyl-tRNA synthetase: gltX (hp2017_0458).
* L-Glutamyl-tRNA(Glu) <=> (S)-4-Amino-5-oxopentanoate. L-Glutamyl-tRNA(Glu) + NADPH + H+ <=> (S)-4-Amino-5-oxopentanoate + tRNA(Glu) + NADP+ (R04109, EC 1.2.1.70). Catalysed by glutamyl-tRNA reductase: hemA (hp2017_0246).
* (S)-4-Amino-5-oxopentanoate <=> 5-Aminolevulinate. 5-Aminolevulinate <=> (S)-4-Amino-5-oxopentanoate (R02272, EC 5.4.3.8). Catalysed by glutamate-1-semialdehyde 2,1-aminomutase: hemL (hp2017_0314).
* 5-Aminolevulinate <=> Porphobilinogen. 2 5-Aminolevulinate <=> Porphobilinogen + 2 H2O (R00036, EC 4.2.1.24). Catalysed by porphobilinogen synthase: hemB (hp2017_0168).
* Porphobilinogen <=> Hydroxymethylbilane. 4 Porphobilinogen + H2O <=> Hydroxymethylbilane + 4 Ammonia (R00084, EC 2.5.1.61). Catalysed by hydroxymethylbilane synthase: hemC (hp2017_0244).
* Hydroxymethylbilane <=> Uroporphyrinogen III. Hydroxymethylbilane <=> Uroporphyrinogen III + H2O (R03165, EC 4.2.1.75). Catalysed by uroporphyrinogen-III synthase: hemD (hp2017_1178).
* 3-Phospho-D-glycerate <=> 3-Phosphonooxypyruvate. 3-Phospho-D-glycerate + NAD+ <=> 3-Phosphonooxypyruvate + NADH + H+ (R01513, EC 1.1.1.95). Catalysed by D-3-phosphoglycerate dehydrogenase / 2-oxoglutarate reductase: serA (hp2017_1009).
* D-Ribose 5-phosphate <=> 5-Phospho-alpha-D-ribose 1-diphosphate. ATP + D-Ribose 5-phosphate <=> AMP + 5-Phospho-alpha-D-ribose 1-diphosphate (R01049, EC 2.7.6.1). Catalysed by ribose-phosphate pyrophosphokinase: prsA (hp2017_0724).
* L-Serine <=> O-Acetyl-L-serine. L-Serine + Acetyl-CoA <=> O-Acetyl-L-serine + CoA (R00586, EC 2.3.1.30). Catalysed by serine O-acetyltransferase: cysE (hp2017_1166).
* Hydrogen sulfide + O-Acetyl-L-serine <=> Acetate + L-Cysteine. O-Acetyl-L-serine + Hydrogen sulfide <=> L-Cysteine + Acetate (R00897, EC 2.5.1.47). Catalysed by cysteine synthase: hp2017_0113.
* L-Serine <=> 5,10-Methylenetetrahydromethanopterin. L-Serine + 5,6,7,8-Tetrahydromethanopterin <=> 5,10-Methylenetetrahydromethanopterin + Glycine + H2O (R09099, EC 2.1.2.1). Catalysed by glycine hydroxymethyltransferase: glyA.
* 2-Phospho-D-glycerate <=> 3-Phospho-D-glycerate (R01518, EC 5.4.2.12). Catalysed by 2,3-bisphosphoglycerate-independent phosphoglycerate mutase: pgm (hp2017_0954).
* alpha-D-Glucose 6-phosphate <=> beta-D-Fructose 6-phosphate (R02740, EC 5.3.1.9). Catalysed by glucose-6-phosphate isomerase: pgi.
* 4-Hydroxybenzoate <=> Phenol. 4-Hydroxybenzoate <=> Phenol + CO2 (R01238, EC 4.1.1.61). Catalysed by flavin prenyltransferase: ubiX (hp2017_1410).
* L-Aspartate 4-semialdehyde <=> (2S,4S)-4-Hydroxy-2,3,4,5-tetrahydrodipicolinate. L-Aspartate 4-semialdehyde + Pyruvate <=> (2S,4S)-4-Hydroxy-2,3,4,5-tetrahydrodipicolinate + H2O (R10147, EC 4.3.3.7). Catalysed by 4-hydroxy-tetrahydrodipicolinate synthase: dapA (hp2017_0438).
* Urea <=> HCO3- + Ammonia. Urea + 2 H2O <=> HCO3- + 2 Ammonia (R13420, EC 3.5.1.5). Catalysed by urease subunit alpha: ureA (hp2017_0075); urease subunit gamma/beta: ureB (hp2017_0076).
* Ammonia <=> L-Glutamine. ATP + L-Glutamate + Ammonia <=> ADP + Orthophosphate + L-Glutamine (R00253, EC 6.3.1.2). Catalysed by glutamine synthetase: glnA (hp2017_0491).
* Acrylic acid <=> Acrylamide. Acrylic acid + Ammonia <=> Acrylamide + H2O (R05551, EC 3.5.1.4). Catalysed by amidase: amiE (hp2017_0301).
* D-Glucose 1-phosphate <=> UDP-glucose. UTP + D-Glucose 1-phosphate <=> Diphosphate + UDP-glucose (R00289, EC 2.7.7.9). Catalysed by UTP--glucose-1-phosphate uridylyltransferase: galU (hp2017_0636).
* O-Phospho-L-serine <=> L-Serine. O-Phospho-L-serine + H2O <=> L-Serine + Orthophosphate (R00582, EC 3.1.3.3). Catalysed by phosphoserine phosphatase: serB (hp2017_0642).
* Ethanol <=> Acetaldehyde. Ethanol + NADP+ <=> Acetaldehyde + NADPH + H+ (R00746, EC 1.1.1.2). Catalysed by alcohol dehydrogenase (NADP+): hp2017_1055, hp2017_1471.
* D-Fructose 1-phosphate <=> Glycerone phosphate. D-Fructose 1-phosphate <=> Glycerone phosphate + D-Glyceraldehyde (R02568, EC 4.1.2.13). Catalysed by fructose-bisphosphate aldolase, class II: fba.
* beta-D-Glucose <=> beta-D-Glucose 6-phosphate. ATP + beta-D-Glucose <=> ADP + beta-D-Glucose 6-phosphate (R01600, EC 2.7.1.2). Catalysed by glucokinase: glk (hp2017_1054).
* alpha-D-Glucose <=> alpha-D-Glucose 6-phosphate. ATP + alpha-D-Glucose <=> ADP + alpha-D-Glucose 6-phosphate (R01786, EC 2.7.1.2). Catalysed by glucokinase: glk.
* D-Glucose 1-phosphate <=> alpha-D-Glucose 6-phosphate (R00959, EC 5.4.2.2). Catalysed by phosphomannomutase / phosphoglucomutase: hp2017_1233.
* L-Homoserine <=> O-Phospho-L-homoserine. ATP + L-Homoserine <=> ADP + O-Phospho-L-homoserine (R01771, EC 2.7.1.39). Catalysed by homoserine kinase: thrB (hp2017_0402).
* O-Phospho-L-homoserine <=> L-Threonine. O-Phospho-L-homoserine + H2O <=> L-Threonine + Orthophosphate (R01466, EC 4.2.3.1). Catalysed by threonine synthase: thrC2a (hp2017_01031).
* L-Homoserine <=> L-Aspartate 4-semialdehyde. L-Homoserine + NAD+ <=> L-Aspartate 4-semialdehyde + NADH + H+ (R01773, EC 1.1.1.3). Catalysed by homoserine dehydrogenase: metL (hp2017_0805).
* L-Homoserine <=> L-Aspartate 4-semialdehyde. L-Homoserine + NADP+ <=> L-Aspartate 4-semialdehyde + NADPH + H+ (R01775, EC 1.1.1.3). Catalysed by homoserine dehydrogenase: metL.
* Trimethylamine N-oxide <=> Trimethylamine. Trimethylamine + 2 Ferricytochrome c + H2O <=> Trimethylamine N-oxide + 2 Ferrocytochrome c + 2 H+ (R02560, EC 1.7.2.3). Catalysed by trimethylamine-N-oxide reductase (cytochrome c): hp2017_0999.
* N-Succinyl-LL-2,6-diaminoheptanedioate <=> LL-2,6-Diaminoheptanedioate. N-Succinyl-LL-2,6-diaminoheptanedioate + H2O <=> Succinate + LL-2,6-Diaminoheptanedioate (R02734, EC 3.5.1.18). Catalysed by succinyl-diaminopimelate desuccinylase: dapE (hp2017_0217).
* LL-2,6-Diaminoheptanedioate <=> meso-2,6-Diaminoheptanedioate (R02735, EC 5.1.1.7). Catalysed by diaminopimelate epimerase: dapF (hp2017_0550).
* meso-2,6-Diaminoheptanedioate <=> L-Lysine. meso-2,6-Diaminoheptanedioate <=> L-Lysine + CO2 (R00451, EC 4.1.1.20). Catalysed by diaminopimelate decarboxylase: lysA (hp2017_0297).
* L-Fuculose 1-phosphate <=> (S)-Lactaldehyde + Glycerone phosphate. L-Fuculose 1-phosphate <=> Glycerone phosphate + (S)-Lactaldehyde (R02262, EC 4.1.2.17). Catalysed by L-fuculose-phosphate aldolase: hp2017_0119.
* D-Allose 6-phosphate <=> D-Allulose 6-phosphate (R09030, EC 5.3.1.6). Catalysed by ribose 5-phosphate isomerase B: rpi.
* 2,3,4,5-Tetrahydrodipicolinate <=> (2S,4S)-4-Hydroxy-2,3,4,5-tetrahydrodipicolinate. 2,3,4,5-Tetrahydrodipicolinate + NAD+ + H2O <=> (2S,4S)-4-Hydroxy-2,3,4,5-tetrahydrodipicolinate + NADH + H+ (R04198, EC 1.17.1.8). Catalysed by 4-hydroxy-tetrahydrodipicolinate reductase: dapB (hp2017_0487).
* 2,3,4,5-Tetrahydrodipicolinate <=> (2S,4S)-4-Hydroxy-2,3,4,5-tetrahydrodipicolinate. 2,3,4,5-Tetrahydrodipicolinate + NADP+ + H2O <=> (2S,4S)-4-Hydroxy-2,3,4,5-tetrahydrodipicolinate + NADPH + H+ (R04199, EC 1.17.1.8). Catalysed by 4-hydroxy-tetrahydrodipicolinate reductase: dapB.
* 2,3,4,5-Tetrahydrodipicolinate <=> N-Succinyl-2-L-amino-6-oxoheptanedioate. Succinyl-CoA + 2,3,4,5-Tetrahydrodipicolinate + H2O <=> CoA + N-Succinyl-2-L-amino-6-oxoheptanedioate (R04365, EC 2.3.1.117). Catalysed by 2,3,4,5-tetrahydropyridine-2,6-dicarboxylate N-succinyltransferase: hp2017_0614.
* 2-Phenylacetamide <=> Phenylacetic acid. 2-Phenylacetamide + H2O <=> Phenylacetic acid + Ammonia (R02540, EC 3.5.1.4). Catalysed by amidase: amiE.
* Benzamide <=> Benzoate. Benzamide + H2O <=> Benzoate + Ammonia (R05590, EC 3.5.1.4). Catalysed by amidase: amiE.

## Modules complete in this genome
* Pentose phosphate pathway, non-oxidative phase, fructose-6P => ribose-5P (M00007)
* Entner-Doudoroff pathway, glucose-6P => glyceraldehyde-3P + pyruvate (M00008)
* Phosphate acetyltransferase-acetate kinase pathway, acetyl-CoA => acetate (M00579)
